Carbapenem biosynthesis - Aureimonas sp. AU20
KEGG pathway aua00332
Organism: Aureimonas sp. AU20 (Prokaryotes > Bacteria > Alphaproteobacteria > Aureimonas)
Derived from the reference map by orthology, which does not show that the pathway is active here.
Class: Metabolism > Biosynthesis of other secondary metabolites

Carbapenems are broad-spectrum beta-lactam antibiotics, which are often considered as the antibiotics of last resort. A naturally occurring carbapenem, thienamycin, was first discovered in Streptomyces cattleya. This diagram shows how a simple carbapenem, carbapenem-3-carboxylate, is synthesized from malonyl-CoA and pyrroline-5-carboxylate. For structurally complex carbapenems, such as thienamycin, olivanic acid, epi-thienamycin and carbapenems of the OA-6129 group, uncertainty remains about the mechanism and timing for the inversion of the C-5 carbapenam bridgehead, the desaturation of the C-2/C-3 bond and the attachment of the C-2 and C-6 side chains.

Reactions
L-Glutamate => L-Glutamyl 5-phosphate. ATP + L-Glutamate <=> ADP + L-Glutamyl 5-phosphate (R00239, EC 2.7.2.11). Catalysed by glutamate 5-kinase: M673_01305.
L-Glutamyl 5-phosphate => L-Glutamate 5-semialdehyde. L-Glutamate 5-semialdehyde + Orthophosphate + NADP+ <=> L-Glutamyl 5-phosphate + NADPH + H+ (R03313, EC 1.2.1.41). Catalysed by glutamate-5-semialdehyde dehydrogenase: M673_01310.
